A KEGG organism pathway
Organism: Lentisphaera profundi (Prokaryotes > Bacteria > Lentisphaerota > Lentisphaera)
Genes are placed on KEGG's reference pathway by orthology. The organism may not use every step.
Only part of this genome's gene assignments is listed here.

## Reaction sequence 1 (genes listed for only part of it)
1. Palmitoyl-CoA => trans-Hexadec-2-enoyl-CoA. Palmitoyl-CoA + FAD <=> trans-Hexadec-2-enoyl-CoA + FADH2 (R01279, EC 1.3.99.-). Catalysed by acyl-CoA dehydrogenase: PQO03_16970.
2. trans-Hexadec-2-enoyl-CoA <=> (S)-3-Hydroxyhexadecanoyl-CoA. Reaction R04738.
3. (S)-3-Hydroxyhexadecanoyl-CoA <=> 3-Oxopalmitoyl-CoA. (S)-3-Hydroxyhexadecanoyl-CoA + NAD+ <=> 3-Oxopalmitoyl-CoA + NADH + H+ (R04737, EC 1.1.1.35). Catalysed by 3-hydroxyacyl-CoA dehydrogenase: PQO03_16960.
4. 3-Oxopalmitoyl-CoA <=> Tetradecanoyl-CoA + Acetyl-CoA. Tetradecanoyl-CoA + Acetyl-CoA <=> CoA + 3-Oxopalmitoyl-CoA (R03991, EC 2.3.1.16). Catalysed by acetyl-CoA acyltransferase: PQO03_16965.
5. Tetradecanoyl-CoA => trans-Tetradec-2-enoyl-CoA. Tetradecanoyl-CoA + FAD <=> trans-Tetradec-2-enoyl-CoA + FADH2 (R03990, EC 1.3.99.-). Catalysed by acyl-CoA dehydrogenase: PQO03_16970.
6. trans-Tetradec-2-enoyl-CoA <=> (S)-3-Hydroxytetradecanoyl-CoA. Reaction R04740.
7. (S)-3-Hydroxytetradecanoyl-CoA <=> 3-Oxotetradecanoyl-CoA. (S)-3-Hydroxytetradecanoyl-CoA + NAD+ <=> 3-Oxotetradecanoyl-CoA + NADH (R04739, EC 1.1.1.35). Catalysed by 3-hydroxyacyl-CoA dehydrogenase: PQO03_16960.
8. 3-Oxotetradecanoyl-CoA <=> Lauroyl-CoA + Acetyl-CoA. Lauroyl-CoA + Acetyl-CoA <=> CoA + 3-Oxotetradecanoyl-CoA (R03858, EC 2.3.1.16). Catalysed by acetyl-CoA acyltransferase: PQO03_16965.
9. Lauroyl-CoA => 2-trans-Dodecenoyl-CoA. Lauroyl-CoA + FAD <=> 2-trans-Dodecenoyl-CoA + FADH2 (R03857, EC 1.3.99.-). Catalysed by acyl-CoA dehydrogenase: PQO03_16970.
10. 2-trans-Dodecenoyl-CoA <=> (S)-3-Hydroxydodecanoyl-CoA. Reaction R04170.
11. (S)-3-Hydroxydodecanoyl-CoA <=> 3-Oxododecanoyl-CoA. (S)-3-Hydroxydodecanoyl-CoA + NAD+ <=> 3-Oxododecanoyl-CoA + NADH + H+ (R04741, EC 1.1.1.35). Catalysed by 3-hydroxyacyl-CoA dehydrogenase: PQO03_16960.
12. 3-Oxododecanoyl-CoA <=> Decanoyl-CoA + Acetyl-CoA. Decanoyl-CoA + Acetyl-CoA <=> CoA + 3-Oxododecanoyl-CoA (R04742, EC 2.3.1.16). Catalysed by acetyl-CoA acyltransferase: PQO03_16965.
13. Decanoyl-CoA => trans-Dec-2-enoyl-CoA. Decanoyl-CoA + FAD <=> trans-Dec-2-enoyl-CoA + FADH2 (R04754, EC 1.3.99.-). Catalysed by acyl-CoA dehydrogenase: PQO03_16970.
14. trans-Dec-2-enoyl-CoA <=> (S)-Hydroxydecanoyl-CoA. Reaction R04744.
15. (S)-Hydroxydecanoyl-CoA <=> 3-Oxodecanoyl-CoA. (S)-Hydroxydecanoyl-CoA + NAD+ <=> 3-Oxodecanoyl-CoA + NADH + H+ (R04743, EC 1.1.1.35). Catalysed by 3-hydroxyacyl-CoA dehydrogenase: PQO03_16960.
16. 3-Oxodecanoyl-CoA <=> Octanoyl-CoA + Acetyl-CoA. Octanoyl-CoA + Acetyl-CoA <=> CoA + 3-Oxodecanoyl-CoA (R03778, EC 2.3.1.16). Catalysed by acetyl-CoA acyltransferase: PQO03_16965.
17. Octanoyl-CoA => trans-Oct-2-enoyl-CoA. Octanoyl-CoA + FAD <=> trans-Oct-2-enoyl-CoA + FADH2 (R03777, EC 1.3.99.-). Catalysed by acyl-CoA dehydrogenase: PQO03_16970.
18. trans-Oct-2-enoyl-CoA <=> (S)-3-Hydroxyoctanoyl-CoA. Reaction R04746.
19. (S)-3-Hydroxyoctanoyl-CoA <=> 3-Oxooctanoyl-CoA. (S)-3-Hydroxyoctanoyl-CoA + NAD+ <=> 3-Oxooctanoyl-CoA + NADH + H+ (R04745, EC 1.1.1.35). Catalysed by 3-hydroxyacyl-CoA dehydrogenase: PQO03_16960.
20. 3-Oxooctanoyl-CoA <=> Hexanoyl-CoA + Acetyl-CoA. Hexanoyl-CoA + Acetyl-CoA <=> CoA + 3-Oxooctanoyl-CoA (R04747, EC 2.3.1.16). Catalysed by acetyl-CoA acyltransferase: PQO03_16965.
21. Hexanoyl-CoA => trans-Hex-2-enoyl-CoA. Hexanoyl-CoA + FAD <=> trans-Hex-2-enoyl-CoA + FADH2 (R04751, EC 1.3.99.-). Catalysed by acyl-CoA dehydrogenase: PQO03_16970.
22. trans-Hex-2-enoyl-CoA <=> (S)-Hydroxyhexanoyl-CoA. Reaction R04749.
23. (S)-Hydroxyhexanoyl-CoA <=> 3-Oxohexanoyl-CoA. (S)-Hydroxyhexanoyl-CoA + NAD+ <=> 3-Oxohexanoyl-CoA + NADH + H+ (R04748, EC 1.1.1.35). Catalysed by 3-hydroxyacyl-CoA dehydrogenase: PQO03_16960.
24. 3-Oxohexanoyl-CoA <=> Butanoyl-CoA + Acetyl-CoA. Acetyl-CoA + Butanoyl-CoA <=> CoA + 3-Oxohexanoyl-CoA (R01177, EC 2.3.1.16). Catalysed by acetyl-CoA acyltransferase: PQO03_16965.
25. Butanoyl-CoA <=> Crotonoyl-CoA. Butanoyl-CoA + FAD <=> FADH2 + Crotonoyl-CoA (R01175, EC 1.3.99.-). Catalysed by acyl-CoA dehydrogenase: PQO03_16970.
26. Crotonoyl-CoA <=> (S)-3-Hydroxybutanoyl-CoA. Reaction R03026.
27. (S)-3-Hydroxybutanoyl-CoA <=> Acetoacetyl-CoA. (S)-3-Hydroxybutanoyl-CoA + NAD+ <=> Acetoacetyl-CoA + NADH + H+ (R01975, EC 1.1.1.35). Catalysed by 3-hydroxyacyl-CoA dehydrogenase: PQO03_16960.
28. Acetoacetyl-CoA <=> Acetyl-CoA. 2 Acetyl-CoA <=> CoA + Acetoacetyl-CoA (R00238, EC 2.3.1.16). Catalysed by acetyl-CoA acyltransferase: PQO03_16965.

## Reaction sequence 2 (genes listed for only part of it)
1. Acetyl-CoA => Malonyl-CoA. ATP + Acetyl-CoA + HCO3- <=> ADP + Orthophosphate + Malonyl-CoA (R00742, EC 6.4.1.2). Catalysed by acetyl-CoA carboxylase, biotin carboxylase subunit: PQO03_12465; acetyl-CoA carboxylase carboxyl transferase subunit alpha: PQO03_06980; acetyl-CoA carboxylase carboxyl transferase subunit beta: accD (PQO03_19400); acetyl-CoA carboxylase biotin carboxyl carrier protein: accB (PQO03_11190).
2. Malonyl-CoA => Malonyl-[acyl-carrier protein]. Reaction R01626.
3. From the substrate of step 1: Acetyl-CoA => Acetyl-[acyl-carrier protein]. Reaction R01624.
4. Acetyl-[acyl-carrier protein] + Malonyl-[acyl-carrier protein] => Acetoacetyl-[acp]. Acetyl-[acyl-carrier protein] + Malonyl-[acyl-carrier protein] <=> Acetoacetyl-[acp] + CO2 + Acyl-carrier protein (R04355, EC 2.3.1.179). Catalysed by 3-oxoacyl-[acyl-carrier-protein] synthase II: PQO03_09150, fabF (PQO03_10200).
* Alternative to steps 3-4: Acetyl-CoA + Malonyl-[acyl-carrier protein] => Acetoacetyl-[acp]. Acetyl-CoA + Malonyl-[acyl-carrier protein] <=> Acetoacetyl-[acp] + CoA + CO2 (R10707, EC 2.3.1.180). Catalysed by 3-oxoacyl-[acyl-carrier-protein] synthase III: PQO03_10185.

## Further reactions
* Acetoacetyl-[acp] => (3R)-3-Hydroxybutanoyl-[acyl-carrier protein]. (3R)-3-Hydroxybutanoyl-[acyl-carrier protein] + NADP+ <=> Acetoacetyl-[acp] + NADPH + H+ (R04533, EC 1.1.1.100). Catalysed by 3-oxoacyl-[acyl-carrier protein] reductase: PQO03_08225, fabG (PQO03_10190), fabG (PQO03_18410).
* But-2-enoyl-[acyl-carrier protein] => Butyryl-[acp]. Butyryl-[acp] + NAD+ <=> But-2-enoyl-[acyl-carrier protein] + NADH + H+ (R04429, EC 1.3.1.9). Catalysed by enoyl-[acyl-carrier protein] reductase I: PQO03_06285, PQO03_07110.
* But-2-enoyl-[acyl-carrier protein] => Butyryl-[acp]. Butyryl-[acp] + NADP+ <=> But-2-enoyl-[acyl-carrier protein] + NADPH + H+ (R04430, EC 1.3.1.10). Catalysed by enoyl-[acyl-carrier protein] reductase I: PQO03_06285, PQO03_07110.
* Butyryl-[acp] + Malonyl-[acyl-carrier protein] => 3-Oxohexanoyl-[acp]. Butyryl-[acp] + Malonyl-[acyl-carrier protein] <=> 3-Oxohexanoyl-[acp] + CO2 + Acyl-carrier protein (R04952, EC 2.3.1.179). Catalysed by 3-oxoacyl-[acyl-carrier-protein] synthase II: PQO03_09150, fabF.
* 3-Oxohexanoyl-[acp] => (3R)-3-Hydroxyhexanoyl-[acyl-carrier protein]. (3R)-3-Hydroxyhexanoyl-[acyl-carrier protein] + NADP+ <=> 3-Oxohexanoyl-[acp] + NADPH + H+ (R04953, EC 1.1.1.100). Catalysed by 3-oxoacyl-[acyl-carrier protein] reductase: PQO03_08225, fabG.
* trans-Hex-2-enoyl-[acp] => Hexanoyl-[acp]. Hexanoyl-[acp] + NAD+ <=> trans-Hex-2-enoyl-[acp] + NADH + H+ (R04955, EC 1.3.1.9). Catalysed by enoyl-[acyl-carrier protein] reductase I: PQO03_06285, PQO03_07110.
* trans-Hex-2-enoyl-[acp] => Hexanoyl-[acp]. Hexanoyl-[acp] + NADP+ <=> trans-Hex-2-enoyl-[acp] + NADPH + H+ (R04956, EC 1.3.1.10). Catalysed by enoyl-[acyl-carrier protein] reductase I: PQO03_06285, PQO03_07110.
* Hexanoyl-[acp] + Malonyl-[acyl-carrier protein] => 3-Oxooctanoyl-[acp]. Hexanoyl-[acp] + Malonyl-[acyl-carrier protein] <=> 3-Oxooctanoyl-[acp] + CO2 + Acyl-carrier protein (R04957, EC 2.3.1.179). Catalysed by 3-oxoacyl-[acyl-carrier-protein] synthase II: PQO03_09150, fabF.
* 3-Oxooctanoyl-[acp] => (3R)-3-Hydroxyoctanoyl-[acyl-carrier protein]. (3R)-3-Hydroxyoctanoyl-[acyl-carrier protein] + NADP+ <=> 3-Oxooctanoyl-[acp] + NADPH + H+ (R04536, EC 1.1.1.100). Catalysed by 3-oxoacyl-[acyl-carrier protein] reductase: PQO03_08225, fabG.
* trans-Oct-2-enoyl-[acp] => Octanoyl-[acp]. Octanoyl-[acp] + NAD+ <=> trans-Oct-2-enoyl-[acp] + NADH + H+ (R04958, EC 1.3.1.9). Catalysed by enoyl-[acyl-carrier protein] reductase I: PQO03_06285, PQO03_07110.
* trans-Oct-2-enoyl-[acp] => Octanoyl-[acp]. Octanoyl-[acp] + NADP+ <=> trans-Oct-2-enoyl-[acp] + NADPH + H+ (R04959, EC 1.3.1.10). Catalysed by enoyl-[acyl-carrier protein] reductase I: PQO03_06285, PQO03_07110.
* Octanoyl-[acp] + Malonyl-[acyl-carrier protein] => 3-Oxodecanoyl-[acp]. Octanoyl-[acp] + Malonyl-[acyl-carrier protein] <=> 3-Oxodecanoyl-[acp] + CO2 + Acyl-carrier protein (R04960, EC 2.3.1.179). Catalysed by 3-oxoacyl-[acyl-carrier-protein] synthase II: PQO03_09150, fabF.
* 3-Oxodecanoyl-[acp] => (3R)-3-Hydroxydecanoyl-[acyl-carrier protein]. (3R)-3-Hydroxydecanoyl-[acyl-carrier protein] + NADP+ <=> 3-Oxodecanoyl-[acp] + NADPH (R04534, EC 1.1.1.100). Catalysed by 3-oxoacyl-[acyl-carrier protein] reductase: PQO03_08225, fabG.
* trans-Dec-2-enoyl-[acp] => Decanoyl-[acp]. Decanoyl-[acp] + NAD+ <=> trans-Dec-2-enoyl-[acp] + NADH + H+ (R04961, EC 1.3.1.9). Catalysed by enoyl-[acyl-carrier protein] reductase I: PQO03_06285, PQO03_07110.
* trans-Dec-2-enoyl-[acp] => Decanoyl-[acp]. Decanoyl-[acp] + NADP+ <=> trans-Dec-2-enoyl-[acp] + NADPH + H+ (R04962, EC 1.3.1.10). Catalysed by enoyl-[acyl-carrier protein] reductase I: PQO03_06285, PQO03_07110.
* Decanoyl-[acp] + Malonyl-[acyl-carrier protein] => 3-Oxododecanoyl-[acp]. Decanoyl-[acp] + Malonyl-[acyl-carrier protein] <=> 3-Oxododecanoyl-[acp] + CO2 + Acyl-carrier protein (R04963, EC 2.3.1.179). Catalysed by 3-oxoacyl-[acyl-carrier-protein] synthase II: PQO03_09150, fabF.
* 3-Oxododecanoyl-[acp] => (3R)-3-Hydroxydodecanoyl-[acyl-carrier protein]. (3R)-3-Hydroxydodecanoyl-[acyl-carrier protein] + NADP+ <=> 3-Oxododecanoyl-[acp] + NADPH + H+ (R04964, EC 1.1.1.100). Catalysed by 3-oxoacyl-[acyl-carrier protein] reductase: PQO03_08225, fabG.
* trans-Dodec-2-enoyl-[acp] => Dodecanoyl-[acyl-carrier protein]. Dodecanoyl-[acyl-carrier protein] + NAD+ <=> trans-Dodec-2-enoyl-[acp] + NADH + H+ (R04724, EC 1.3.1.9). Catalysed by enoyl-[acyl-carrier protein] reductase I: PQO03_06285, PQO03_07110.
* trans-Dodec-2-enoyl-[acp] => Dodecanoyl-[acyl-carrier protein]. Dodecanoyl-[acyl-carrier protein] + NADP+ <=> trans-Dodec-2-enoyl-[acp] + NADPH + H+ (R04725, EC 1.3.1.10). Catalysed by enoyl-[acyl-carrier protein] reductase I: PQO03_06285, PQO03_07110.
* Dodecanoyl-[acyl-carrier protein] + Malonyl-[acyl-carrier protein] => 3-Oxotetradecanoyl-[acp]. Dodecanoyl-[acyl-carrier protein] + Malonyl-[acyl-carrier protein] <=> 3-Oxotetradecanoyl-[acp] + CO2 + Acyl-carrier protein (R04726, EC 2.3.1.179). Catalysed by 3-oxoacyl-[acyl-carrier-protein] synthase II: PQO03_09150, fabF.
* 3-Oxotetradecanoyl-[acp] => (3R)-3-Hydroxytetradecanoyl-[acyl-carrier protein]. (3R)-3-Hydroxytetradecanoyl-[acyl-carrier protein] + NADP+ <=> 3-Oxotetradecanoyl-[acp] + NADPH + H+ (R04566, EC 1.1.1.100). Catalysed by 3-oxoacyl-[acyl-carrier protein] reductase: PQO03_08225, fabG.
* trans-Tetradec-2-enoyl-[acp] => Tetradecanoyl-[acp]. Tetradecanoyl-[acp] + NAD+ <=> trans-Tetradec-2-enoyl-[acp] + NADH + H+ (R04966, EC 1.3.1.9). Catalysed by enoyl-[acyl-carrier protein] reductase I: PQO03_06285, PQO03_07110.
* trans-Tetradec-2-enoyl-[acp] => Tetradecanoyl-[acp]. Tetradecanoyl-[acp] + NADP+ <=> trans-Tetradec-2-enoyl-[acp] + NADPH + H+ (R04967, EC 1.3.1.10). Catalysed by enoyl-[acyl-carrier protein] reductase I: PQO03_06285, PQO03_07110.
* Tetradecanoyl-[acp] + Malonyl-[acyl-carrier protein] => 3-Oxohexadecanoyl-[acp]. Tetradecanoyl-[acp] + Malonyl-[acyl-carrier protein] <=> 3-Oxohexadecanoyl-[acp] + CO2 + Acyl-carrier protein (R04968, EC 2.3.1.179). Catalysed by 3-oxoacyl-[acyl-carrier-protein] synthase II: PQO03_09150, fabF.
* 3-Oxohexadecanoyl-[acp] => (3R)-3-Hydroxypalmitoyl-[acyl-carrier protein]. (3R)-3-Hydroxypalmitoyl-[acyl-carrier protein] + NADP+ <=> 3-Oxohexadecanoyl-[acp] + NADPH + H+ (R04543, EC 1.1.1.100). Catalysed by 3-oxoacyl-[acyl-carrier protein] reductase: PQO03_08225, fabG.
* trans-Hexadec-2-enoyl-[acp] => Hexadecanoyl-[acp]. Hexadecanoyl-[acp] + NAD+ <=> trans-Hexadec-2-enoyl-[acp] + NADH + H+ (R04969, EC 1.3.1.9). Catalysed by enoyl-[acyl-carrier protein] reductase I: PQO03_06285, PQO03_07110.
* trans-Hexadec-2-enoyl-[acp] => Hexadecanoyl-[acp]. Hexadecanoyl-[acp] + NADP+ <=> trans-Hexadec-2-enoyl-[acp] + NADPH + H+ (R04970, EC 1.3.1.10). Catalysed by enoyl-[acyl-carrier protein] reductase I: PQO03_06285, PQO03_07110.
* Hexadecanoic acid => Palmitoyl-CoA. ATP + Hexadecanoic acid + CoA <=> AMP + Palmitoyl-CoA + Diphosphate (R01280, EC 6.2.1.3). Catalysed by long-chain-fatty-acid---CoA ligase: PQO03_03710, PQO03_16955.
* Hexadecanoyl-[acp] => 3-Oxostearoyl-[acp]. Hexadecanoyl-[acp] + Malonyl-[acyl-carrier protein] <=> 3-Oxostearoyl-[acp] + Acyl-carrier protein + CO2 (R07762, EC 2.3.1.179). Catalysed by 3-oxoacyl-[acyl-carrier-protein] synthase II: PQO03_09150, fabF.
* 3-Oxostearoyl-[acp] => (3R)-3-Hydroxyoctadecanoyl-[acyl-carrier protein]. 3-Oxostearoyl-[acp] + NADPH + H+ <=> (3R)-3-Hydroxyoctadecanoyl-[acyl-carrier protein] + NADP+ (R07763, EC 1.1.1.100). Catalysed by 3-oxoacyl-[acyl-carrier protein] reductase: PQO03_08225, fabG.
* (2E)-Octadecenoyl-[acp] => Octadecanoyl-[acyl-carrier protein]. (2E)-Octadecenoyl-[acp] + NADH + H+ <=> Octadecanoyl-[acyl-carrier protein] + NAD+ (R07765, EC 1.3.1.9). Catalysed by enoyl-[acyl-carrier protein] reductase I: PQO03_06285, PQO03_07110.
* Links Stearoyl-CoA and Oleoyl-CoA. Stearoyl-CoA + 2 Ferrocytochrome b5 + Oxygen + 2 H+ <=> Oleoyl-CoA + 2 Ferricytochrome b5 + 2 H2O (R02222, EC 1.14.19.1). Catalysed by stearoyl-CoA desaturase (Delta-9 desaturase): PQO03_14230, PQO03_20120.

Name of this pathway: Fatty acid metabolism - Lentisphaera profundi
KEGG pathway lpro01212
Class: Pathway map

## Modules complete in this genome
* beta-Oxidation, acyl-CoA synthesis (M00086)
